Pathway: Selenocompound metabolism - Aeromonas hydrophila AL06-06
KEGG pathway ahh00450
Organism: Aeromonas hydrophila AL06-06 (Prokaryotes > Bacteria > other Gammaproteobacteria > Aeromonas)
The steps and any description are KEGG's general ones. This genome's genes are matched to them by orthology.
Only part of this genome's gene assignments is listed here.
Class: Metabolism > Metabolism of other amino acids

## Reactions
  L-Selenocysteine => L-Alanine + Hydrogen selenide. L-Selenocysteine + Reduced acceptor <=> Hydrogen selenide + L-Alanine + Acceptor (R03599, EC 4.4.1.16). Catalysed by cysteine desulfurase / selenocysteine lyase: RY45_22005.
  Hydrogen selenide => Selenophosphoric acid. ATP + Hydrogen selenide + H2O <=> AMP + Selenophosphoric acid + Orthophosphate (R03595, EC 2.7.9.3). Catalysed by selenide, water dikinase: RY45_11730.
  L-Seryl-tRNA(Sec) + Selenophosphoric acid => L-Selenocysteinyl-tRNA(Sec). L-Seryl-tRNA(Sec) + Selenophosphoric acid <=> L-Selenocysteinyl-tRNA(Sec) + Orthophosphate (R08219, EC 2.9.1.1). Catalysed by L-seryl-tRNA(Ser) seleniumtransferase: RY45_13020, RY45_20480.
  Selenate => Adenylyl selenate. ATP + Selenate <=> Diphosphate + Adenylyl selenate (R04929, EC 2.7.7.4). Catalysed by sulfate adenylyltransferase subunit 1: RY45_18325; sulfate adenylyltransferase subunit 2: RY45_18330.
  L-Selenocysteine => L-Selenocystathionine. O-Phosphorylhomoserine + L-Selenocysteine <=> L-Selenocystathionine + Orthophosphate (R04944, EC 2.5.1.48). Catalysed by cystathionine gamma-synthase: RY45_03385.
  L-Selenocystathionine => Selenohomocysteine. L-Selenocystathionine + H2O <=> Selenohomocysteine + Ammonia + Pyruvate (R04941, EC 4.4.1.13). Catalysed by cysteine-S-conjugate beta-lyase: RY45_07540, RY45_16040.
  Selenohomocysteine => L-Selenomethionine. Selenohomocysteine + 5-Methyltetrahydropteroyltri-L-glutamate <=> L-Selenomethionine + Tetrahydropteroyltri-L-glutamate (R09365, EC 2.1.1.13, 2.1.1.14). Catalysed by 5-methyltetrahydrofolate--homocysteine methyltransferase: RY45_02455; 5-methyltetrahydropteroyltriglutamate--homocysteine methyltransferase: RY45_10480.
  L-Selenomethionine => Methaneselenol. L-Selenomethionine + H2O <=> Methaneselenol + Ammonia + 2-Oxobutanoate (R04770, EC 4.4.1.11). Catalysed by methionine-gamma-lyase: RY45_10435.
  L-Selenomethionine => Selenomethionyl-tRNA(Met). ATP + L-Selenomethionine + tRNA(Met) <=> AMP + Diphosphate + Selenomethionyl-tRNA(Met) (R04773, EC 6.1.1.10). Catalysed by methionyl-tRNA synthetase: metG (RY45_11690).
  L-Selenocysteine => L-Selenocystathionine. O-Succinyl-L-homoserine + L-Selenocysteine <=> L-Selenocystathionine + Succinate (R04946, EC 2.5.1.48). Catalysed by cystathionine gamma-synthase: RY45_03385.
  Selenate => Selenite. Selenite + H2O + Ferricytochrome c <=> Selenate + Ferrocytochrome c (R07229, EC 1.97.1.9). Catalysed by putative selenate reductase: RY45_11990.
  Selenite => Hydrogen selenide. Hydrogen selenide + 3 NADP+ + 3 H2O <=> Selenite + 3 NADPH + 5 H+ (R03596, EC 1.8.1.9). Catalysed by thioredoxin reductase (NADPH): RY45_10015.
  Methylselenic acid => Methaneselenol. 2 NADPH + 2 H+ + Methylselenic acid <=> 2 NADP+ + 2 H2O + Methaneselenol (R09372, EC 1.8.1.9). Catalysed by thioredoxin reductase (NADPH): RY45_10015.
